One subsystem of output_orthofinder_from_ec042 (PaulineGHG/aucomana), a genome-scale metabolic model of an organism or community that the file does not name: 4 reactions and 4 genes.

- H+ + adenosyl-cobinamide phosphate + GTP -> adenosylcobinamide-GDP + diphosphate in the cytosol. bifunctional adenosylcobalamin biosynthesis protein [includes adenosylcobinamide kinase; adenosylcobinamide-phosphate guanylyltransferase], encoded by UTI89_C2231.
- adenosylcobinamide-GDP + α-ribazole 5'-phosphate -> adenosylcobalamin 5'-phosphate + GMP + H+ in the cytosol. cobalamin synthase, encoded by UTI89_C2230.
- adenosylcobalamin 5'-phosphate + H2O -> adenosylcobalamin + phosphate in the cytosol. alpha-ribazole phosphatase, encoded by UTI89_C0641.
- β-nicotinate D-ribonucleotide + 5,6-dimethylbenzimidazole -> α-ribazole 5'-phosphate + nicotinate + H+ in the cytosol. Nicotinate-nucleotide--dimethylbenzimidazole phosphoribosyltransferase, encoded by UTI89_C2229.

Genes: UTI89_C2230, UTI89_C2231, UTI89_C2229, UTI89_C0641

Subsystem: superpathway of adenosylcobalamin salvage from cobinamide II